De Novo Triacylglycerol Biosynthesis TG(16:0/18:3(6Z,9Z,12Z)/16:0) (SMP0017971, PW018846)

Organism: Homo sapiens
Category: Metabolite Pathway / Metabolic

Summary:
A triglyceride (TG, triacylglycerol, TAG, or triacylglyceride) is an ester derived from glycerol and three fatty acids. Triglycerides are the main constituents of body fat in humans and other animals, as well as vegetable fat. They are also present in the blood to enable the bidirectional transference of adipose fat and blood glucose from the liver, and are a major component of human skin oils. (Wikipedia) De novo biosynthesis of triglycerides is also known as the phosphatidic acid pathway, and it is mainly associated with the liver and adipose tissue. All membrane-localized enzymes are coloured dark green in the image. First, dihydroxyacetone phosphate (or glycerone phosphate) from glycolysis is used by the cytosolic enzyme glycerol-3-phosphate dehydrogenase [NAD(+)] to synthesize sn-glycerol 3-phosphate. Second, the mitochondrial outer membrane enzyme glycerol-3-phosphate acyltransferase esterifies an acyl-group to the sn-1 position of sn-glycerol 3-phosphate to form 1-acyl-sn-glycerol 3-phosphate (lysophosphatidic acid or LPA). The next three steps are localized to the endoplasmic reticulum membrane. The enzyme 1-acyl-sn-glycerol-3-phosphate acyltransferase converts LPA into phosphatidic acid (1,2-diacyl-sn-glycerol 3-phosphate) by esterifying an acyl-group to the sn-2 position of the glycerol backbone. Next, magnesium-dependent phosphatidate phosphatase catalyzes the conversion of phosphatidic acid into diacylglycerol. Last, the enzyme diacylglycerol O-acyltransferase synthesizes triacylglycerol from diacylglycerol and a fatty acyl-CoA.

Proteins:
Glycerol-3-phosphate acyltransferase 1, mitochondrial (GPAM, Q9HCL2); Glycerol-3-phosphate dehydrogenase [NAD(+)], cytoplasmic (GPD1, P21695); 1-acyl-sn-glycerol-3-phosphate acyltransferase alpha (AGPAT1, Q99943); Diacylglycerol O-acyltransferase 1 (DGAT1, O75907); Phosphatidate phosphatase LPIN1 (LPIN1, Q14693)

Metabolites:
Coenzyme A; DG(16:0/18:3(6Z,9Z,12Z)/0:0); Dihydroxyacetone phosphate; Glycerol 3-phosphate; Hydrogen Ion; LPA(16:0/0:0); NAD; NADH; PA(16:0/18:3(6Z,9Z,12Z)); Palmityl-CoA; Phosphate; TG(16:0/18:3(6Z,9Z,12Z)/16:0); Water; gamma-Linolenoyl-CoA

Steps:
1. NADH + Dihydroxyacetone phosphate + Hydrogen Ion => NAD + Glycerol 3-phosphate; enzyme: Glycerol-3-phosphate dehydrogenase [NAD(+)], cytoplasmic (GPD1)
2. Palmityl-CoA + Glycerol 3-phosphate => Coenzyme A + LPA(16:0/0:0); enzyme: Glycerol-3-phosphate acyltransferase 1, mitochondrial (GPAM)
3. LPA(16:0/0:0) + gamma-Linolenoyl-CoA => Coenzyme A + PA(16:0/18:3(6Z,9Z,12Z)); enzyme: 1-acyl-sn-glycerol-3-phosphate acyltransferase alpha (AGPAT1)
4. PA(16:0/18:3(6Z,9Z,12Z)) + Water => DG(16:0/18:3(6Z,9Z,12Z)/0:0) + Phosphate; enzyme: Phosphatidate phosphatase LPIN1 (LPIN1)
5. DG(16:0/18:3(6Z,9Z,12Z)/0:0) + Palmityl-CoA => Coenzyme A + TG(16:0/18:3(6Z,9Z,12Z)/16:0); enzyme: Diacylglycerol O-acyltransferase 1 (DGAT1)

Linked pathways:
Glycolysis via Dihydroxyacetone phosphate

References:
PMID 18238778, PMID 21873652, PMID 16214399, PMID 8944226, PMID 24549054, PMID 7772607, PMID 14702039, PMID 17974005